Cardiolipin Biosynthesis CL(16:0/16:0/18:0/20:3(5Z,8Z,11Z)) (SMP0083391, PW084409)

Organism: Caenorhabditis elegans
Category: Metabolite Pathway / Metabolic

Summary:
Cardiolipin (CL) is an important component of the inner mitochondrial membrane where it constitutes about 20% of the total lipid composition. It is essential for the optimal function of numerous enzymes that are involved in mitochondrial energy metabolism (Wikipedia). Cardiolipin biosynthesis occurs mainly in the mitochondria, but there also exists an alternative synthesis route for CDP-diacylglycerol that takes place in the endoplasmic reticulum. This second route may supplement this pathway. All membrane-localized enzymes are coloured dark green in the image. First, dihydroxyacetone phosphate (or glycerone phosphate) from glycolysis is used by the cytosolic enzyme glycerol-3-phosphate dehydrogenase [NAD(+)] to synthesize sn-glycerol 3-phosphate. Second, the mitochondrial outer membrane enzyme glycerol-3-phosphate acyltransferase esterifies an acyl-group to the sn-1 position of sn-glycerol 3-phosphate to form 1-acyl-sn-glycerol 3-phosphate (lysophosphatidic acid or LPA). Third, the enzyme 1-acyl-sn-glycerol-3-phosphate acyltransferase converts LPA into phosphatidic acid (PA or 1,2-diacyl-sn-glycerol 3-phosphate) by esterifying an acyl-group to the sn-2 position of the glycerol backbone. PA is then transferred to the inner mitochondrial membrane to continue cardiolipin synthesis. Fourth, magnesium-dependent phosphatidate cytidylyltransferase catalyzes the conversion of PA into CDP-diacylglycerol. Fifth, CDP-diacylglycerol--glycerol-3-phosphate 3-phosphatidyltransferase synthesizes phosphatidylglycerophosphate (PGP). Sixth, phosphatidylglycerophosphatase and protein-tyrosine phosphatase dephosphorylates PGP to form phosphatidylglycerol (PG). Last, cardiolipin synthase catalyzes the synthesis of cardiolipin by transferring a phosphatidyl group from a second CDP-diacylglycerol to PG.

Steps:
1. NADH + Dihydroxyacetone phosphate + Hydrogen Ion => NAD + Glycerol 3-phosphate; catalyst: Glycerol-3-phosphate dehydrogenase [NAD(+)], cytoplasmic (gpdh-2)
2. Palmityl-CoA + Glycerol 3-phosphate => Coenzyme A + LPA(16:0/0:0); catalyst: Probable glycerol-3-phosphate acyltransferase, mitochondrial (acl-6)
3. Palmityl-CoA + LPA(16:0/0:0) => Coenzyme A + PA(16:0/16:0); catalyst: Putative 1-acyl-sn-glycerol-3-phosphate acyltransferase acl-1 (acl-1)
4. Transport: PA(16:0/16:0) [Mitochondrial Outer Membrane] => PA(16:0/16:0) [Mitochondrial Inner Membrane]
5. Cytidine triphosphate + PA(16:0/16:0) => Pyrophosphate + CDP-DG(16:0/16:0); catalyst: Phosphatidate cytidylyltransferase (cdgs-1); EC 2.7.7.41
6. Glycerol 3-phosphate + CDP-DG(16:0/16:0) => Cytidine monophosphate + PGP(16:0/16:0); catalyst: CDP-diacylglycerol--glycerol-3-phosphate 3-phosphatidyltransferase (pgs-1); EC 2.7.8.5
7. Water + PGP(16:0/16:0) => PG(16:0/16:0) + Phosphate; catalyst: Uncharacterized protein (F13D11.3)
8. PG(16:0/16:0) + CDP-DG(18:0/20:3(5Z,8Z,11Z)) => Cytidine monophosphate + CL(16:0/16:0/18:0/20:3(5Z,8Z,11Z)); catalyst: Probable cardiolipin synthase (CMP-forming) (crls-1)

Linked pathways:
Glycolysis via Dihydroxyacetone phosphate

Proteins:
Probable glycerol-3-phosphate dehydrogenase 2 (gpdh-2, P34517); Probable cardiolipin synthase (CMP-forming) (crls-1, O01916); Uncharacterized protein (F13D11.3, Q19388); CDP-diacylglycerol--glycerol-3-phosphate 3-phosphatidyltransferase (pgs-1, Q9BL79); Phosphatidate cytidylyltransferase (cdgs-1, P53439); Putative 1-acyl-sn-glycerol-3-phosphate acyltransferase acl-1 (acl-1, Q93841); Probable glycerol-3-phosphate acyltransferase, mitochondrial (acl-6, Q22949)

Metabolites:
CDP-DG(16:0/16:0); CDP-DG(18:0/20:3(5Z,8Z,11Z)); CL(16:0/16:0/18:0/20:3(5Z,8Z,11Z)); Coenzyme A; Cytidine monophosphate; Cytidine triphosphate; Dihydroxyacetone phosphate; Glycerol 3-phosphate; Hydrogen Ion; LPA(16:0/0:0); NAD; NADH; PA(16:0/16:0); PG(16:0/16:0); PGP(16:0/16:0); Palmityl-CoA; Phosphate; Pyrophosphate; Water

References:
PMID 22409430, PMID 28978773, PMID 26121959, PMID 7906398, PMID 9851916, PMID 24449268